A KEGG organism pathway
Organism: Francisella tularensis subsp. tularensis NE061598 (Prokaryotes > Bacteria > other Gammaproteobacteria > Francisella)
Derived from the reference map by orthology, which does not show that the pathway is active here.

[Reaction sequence 1]
(1) Acetyl-[acyl-carrier protein] + Malonyl-[acyl-carrier protein] => Acetoacetyl-[acp]. Acetyl-[acyl-carrier protein] + Malonyl-[acyl-carrier protein] <=> Acetoacetyl-[acp] + CO2 + Acyl-carrier protein (R04355, EC 2.3.1.179). Catalysed by 3-oxoacyl-[acyl-carrier-protein] synthase II: NE061598_07635.
(2) Acetoacetyl-[acp] => (3R)-3-Hydroxybutanoyl-[acyl-carrier protein]. (3R)-3-Hydroxybutanoyl-[acyl-carrier protein] + NADP+ <=> Acetoacetyl-[acp] + NADPH + H+ (R04533, EC 1.1.1.100). Catalysed by 3-oxoacyl-[acyl-carrier protein] reductase: NE061598_05490, NE061598_06615, NE061598_07625.
(3) (3R)-3-Hydroxybutanoyl-[acyl-carrier protein] => But-2-enoyl-[acyl-carrier protein]. (3R)-3-Hydroxybutanoyl-[acyl-carrier protein] <=> But-2-enoyl-[acyl-carrier protein] + H2O (R04428, EC 4.2.1.59). Catalysed by 3-hydroxyacyl-[acyl-carrier-protein] dehydratase: NE061598_08805.
(4) But-2-enoyl-[acyl-carrier protein] => Butyryl-[acp]. Butyryl-[acp] + NAD+ <=> But-2-enoyl-[acyl-carrier protein] + NADH + H+ (R04429, EC 1.3.1.9). Catalysed by enoyl-[acyl-carrier protein] reductase I: NE061598_04500. Alternatively: Butyryl-[acp] + NADP+ <=> But-2-enoyl-[acyl-carrier protein] + NADPH + H+ (R04430, EC 1.3.1.10). Catalysed by enoyl-[acyl-carrier protein] reductase I: NE061598_04500.
(5) Butyryl-[acp] + Malonyl-[acyl-carrier protein] => 3-Oxohexanoyl-[acp]. Butyryl-[acp] + Malonyl-[acyl-carrier protein] <=> 3-Oxohexanoyl-[acp] + CO2 + Acyl-carrier protein (R04952, EC 2.3.1.179). Catalysed by 3-oxoacyl-[acyl-carrier-protein] synthase II: NE061598_07635.
(6) 3-Oxohexanoyl-[acp] => (3R)-3-Hydroxyhexanoyl-[acyl-carrier protein]. (3R)-3-Hydroxyhexanoyl-[acyl-carrier protein] + NADP+ <=> 3-Oxohexanoyl-[acp] + NADPH + H+ (R04953, EC 1.1.1.100). Catalysed by 3-oxoacyl-[acyl-carrier protein] reductase: NE061598_05490, NE061598_06615, NE061598_07625.
(7) (3R)-3-Hydroxyhexanoyl-[acyl-carrier protein] => trans-Hex-2-enoyl-[acp]. (3R)-3-Hydroxyhexanoyl-[acyl-carrier protein] <=> trans-Hex-2-enoyl-[acp] + H2O (R04954, EC 4.2.1.59). Catalysed by 3-hydroxyacyl-[acyl-carrier-protein] dehydratase: NE061598_08805.
(8) trans-Hex-2-enoyl-[acp] => Hexanoyl-[acp]. Hexanoyl-[acp] + NAD+ <=> trans-Hex-2-enoyl-[acp] + NADH + H+ (R04955, EC 1.3.1.9). Catalysed by enoyl-[acyl-carrier protein] reductase I: NE061598_04500. Alternatively: Hexanoyl-[acp] + NADP+ <=> trans-Hex-2-enoyl-[acp] + NADPH + H+ (R04956, EC 1.3.1.10). Catalysed by enoyl-[acyl-carrier protein] reductase I: NE061598_04500.
(9) Hexanoyl-[acp] + Malonyl-[acyl-carrier protein] => 3-Oxooctanoyl-[acp]. Hexanoyl-[acp] + Malonyl-[acyl-carrier protein] <=> 3-Oxooctanoyl-[acp] + CO2 + Acyl-carrier protein (R04957, EC 2.3.1.179). Catalysed by 3-oxoacyl-[acyl-carrier-protein] synthase II: NE061598_07635.
(10) 3-Oxooctanoyl-[acp] => (3R)-3-Hydroxyoctanoyl-[acyl-carrier protein]. (3R)-3-Hydroxyoctanoyl-[acyl-carrier protein] + NADP+ <=> 3-Oxooctanoyl-[acp] + NADPH + H+ (R04536, EC 1.1.1.100). Catalysed by 3-oxoacyl-[acyl-carrier protein] reductase: NE061598_05490, NE061598_06615, NE061598_07625.
(11) (3R)-3-Hydroxyoctanoyl-[acyl-carrier protein] => trans-Oct-2-enoyl-[acp]. (3R)-3-Hydroxyoctanoyl-[acyl-carrier protein] <=> trans-Oct-2-enoyl-[acp] + H2O (R04537, EC 4.2.1.59). Catalysed by 3-hydroxyacyl-[acyl-carrier-protein] dehydratase: NE061598_08805.
(12) trans-Oct-2-enoyl-[acp] => Octanoyl-[acp]. Octanoyl-[acp] + NAD+ <=> trans-Oct-2-enoyl-[acp] + NADH + H+ (R04958, EC 1.3.1.9). Catalysed by enoyl-[acyl-carrier protein] reductase I: NE061598_04500. Alternatively: Octanoyl-[acp] + NADP+ <=> trans-Oct-2-enoyl-[acp] + NADPH + H+ (R04959, EC 1.3.1.10). Catalysed by enoyl-[acyl-carrier protein] reductase I: NE061598_04500.
(13) Octanoyl-[acp] + Malonyl-[acyl-carrier protein] => 3-Oxodecanoyl-[acp]. Octanoyl-[acp] + Malonyl-[acyl-carrier protein] <=> 3-Oxodecanoyl-[acp] + CO2 + Acyl-carrier protein (R04960, EC 2.3.1.179). Catalysed by 3-oxoacyl-[acyl-carrier-protein] synthase II: NE061598_07635.
(14) 3-Oxodecanoyl-[acp] => (3R)-3-Hydroxydecanoyl-[acyl-carrier protein]. (3R)-3-Hydroxydecanoyl-[acyl-carrier protein] + NADP+ <=> 3-Oxodecanoyl-[acp] + NADPH (R04534, EC 1.1.1.100). Catalysed by 3-oxoacyl-[acyl-carrier protein] reductase: NE061598_05490, NE061598_06615, NE061598_07625.
(15) (3R)-3-Hydroxydecanoyl-[acyl-carrier protein] => trans-Dec-2-enoyl-[acp]. (3R)-3-Hydroxydecanoyl-[acyl-carrier protein] <=> trans-Dec-2-enoyl-[acp] + H2O (R04535, EC 4.2.1.59). Catalysed by 3-hydroxyacyl-[acyl-carrier-protein] dehydratase: NE061598_08805.
(16) trans-Dec-2-enoyl-[acp] => Decanoyl-[acp]. Decanoyl-[acp] + NAD+ <=> trans-Dec-2-enoyl-[acp] + NADH + H+ (R04961, EC 1.3.1.9). Catalysed by enoyl-[acyl-carrier protein] reductase I: NE061598_04500. Alternatively: Decanoyl-[acp] + NADP+ <=> trans-Dec-2-enoyl-[acp] + NADPH + H+ (R04962, EC 1.3.1.10). Catalysed by enoyl-[acyl-carrier protein] reductase I: NE061598_04500.
(17) Decanoyl-[acp] + Malonyl-[acyl-carrier protein] => 3-Oxododecanoyl-[acp]. Decanoyl-[acp] + Malonyl-[acyl-carrier protein] <=> 3-Oxododecanoyl-[acp] + CO2 + Acyl-carrier protein (R04963, EC 2.3.1.179). Catalysed by 3-oxoacyl-[acyl-carrier-protein] synthase II: NE061598_07635.
(18) 3-Oxododecanoyl-[acp] => (3R)-3-Hydroxydodecanoyl-[acyl-carrier protein]. (3R)-3-Hydroxydodecanoyl-[acyl-carrier protein] + NADP+ <=> 3-Oxododecanoyl-[acp] + NADPH + H+ (R04964, EC 1.1.1.100). Catalysed by 3-oxoacyl-[acyl-carrier protein] reductase: NE061598_05490, NE061598_06615, NE061598_07625.
(19) (3R)-3-Hydroxydodecanoyl-[acyl-carrier protein] => trans-Dodec-2-enoyl-[acp]. (3R)-3-Hydroxydodecanoyl-[acyl-carrier protein] <=> trans-Dodec-2-enoyl-[acp] + H2O (R04965, EC 4.2.1.59). Catalysed by 3-hydroxyacyl-[acyl-carrier-protein] dehydratase: NE061598_08805.
(20) trans-Dodec-2-enoyl-[acp] => Dodecanoyl-[acyl-carrier protein]. Dodecanoyl-[acyl-carrier protein] + NAD+ <=> trans-Dodec-2-enoyl-[acp] + NADH + H+ (R04724, EC 1.3.1.9). Catalysed by enoyl-[acyl-carrier protein] reductase I: NE061598_04500. Alternatively: Dodecanoyl-[acyl-carrier protein] + NADP+ <=> trans-Dodec-2-enoyl-[acp] + NADPH + H+ (R04725, EC 1.3.1.10). Catalysed by enoyl-[acyl-carrier protein] reductase I: NE061598_04500.
(21) Dodecanoyl-[acyl-carrier protein] + Malonyl-[acyl-carrier protein] => 3-Oxotetradecanoyl-[acp]. Dodecanoyl-[acyl-carrier protein] + Malonyl-[acyl-carrier protein] <=> 3-Oxotetradecanoyl-[acp] + CO2 + Acyl-carrier protein (R04726, EC 2.3.1.179). Catalysed by 3-oxoacyl-[acyl-carrier-protein] synthase II: NE061598_07635.
(22) 3-Oxotetradecanoyl-[acp] => (3R)-3-Hydroxytetradecanoyl-[acyl-carrier protein]. (3R)-3-Hydroxytetradecanoyl-[acyl-carrier protein] + NADP+ <=> 3-Oxotetradecanoyl-[acp] + NADPH + H+ (R04566, EC 1.1.1.100). Catalysed by 3-oxoacyl-[acyl-carrier protein] reductase: NE061598_05490, NE061598_06615, NE061598_07625.
(23) (3R)-3-Hydroxytetradecanoyl-[acyl-carrier protein] => trans-Tetradec-2-enoyl-[acp]. (3R)-3-Hydroxytetradecanoyl-[acyl-carrier protein] <=> trans-Tetradec-2-enoyl-[acp] + H2O (R04568, EC 4.2.1.59). Catalysed by 3-hydroxyacyl-[acyl-carrier-protein] dehydratase: NE061598_08805.
(24) trans-Tetradec-2-enoyl-[acp] => Tetradecanoyl-[acp]. Tetradecanoyl-[acp] + NAD+ <=> trans-Tetradec-2-enoyl-[acp] + NADH + H+ (R04966, EC 1.3.1.9). Catalysed by enoyl-[acyl-carrier protein] reductase I: NE061598_04500. Alternatively: Tetradecanoyl-[acp] + NADP+ <=> trans-Tetradec-2-enoyl-[acp] + NADPH + H+ (R04967, EC 1.3.1.10). Catalysed by enoyl-[acyl-carrier protein] reductase I: NE061598_04500.
(25) Tetradecanoyl-[acp] + Malonyl-[acyl-carrier protein] => 3-Oxohexadecanoyl-[acp]. Tetradecanoyl-[acp] + Malonyl-[acyl-carrier protein] <=> 3-Oxohexadecanoyl-[acp] + CO2 + Acyl-carrier protein (R04968, EC 2.3.1.179). Catalysed by 3-oxoacyl-[acyl-carrier-protein] synthase II: NE061598_07635.
(26) 3-Oxohexadecanoyl-[acp] => (3R)-3-Hydroxypalmitoyl-[acyl-carrier protein]. (3R)-3-Hydroxypalmitoyl-[acyl-carrier protein] + NADP+ <=> 3-Oxohexadecanoyl-[acp] + NADPH + H+ (R04543, EC 1.1.1.100). Catalysed by 3-oxoacyl-[acyl-carrier protein] reductase: NE061598_05490, NE061598_06615, NE061598_07625.
(27) (3R)-3-Hydroxypalmitoyl-[acyl-carrier protein] => trans-Hexadec-2-enoyl-[acp]. (3R)-3-Hydroxypalmitoyl-[acyl-carrier protein] <=> trans-Hexadec-2-enoyl-[acp] + H2O (R04544, EC 4.2.1.59). Catalysed by 3-hydroxyacyl-[acyl-carrier-protein] dehydratase: NE061598_08805.
(28) trans-Hexadec-2-enoyl-[acp] => Hexadecanoyl-[acp]. Hexadecanoyl-[acp] + NAD+ <=> trans-Hexadec-2-enoyl-[acp] + NADH + H+ (R04969, EC 1.3.1.9). Catalysed by enoyl-[acyl-carrier protein] reductase I: NE061598_04500. Alternatively: Hexadecanoyl-[acp] + NADP+ <=> trans-Hexadec-2-enoyl-[acp] + NADPH + H+ (R04970, EC 1.3.1.10). Catalysed by enoyl-[acyl-carrier protein] reductase I: NE061598_04500.

[Reaction sequence 2 (genes listed for only part of it)]
(1) Acetyl-CoA => Malonyl-CoA. ATP + Acetyl-CoA + HCO3- <=> ADP + Orthophosphate + Malonyl-CoA (R00742, EC 6.4.1.2). Catalysed by acetyl-CoA carboxylase, biotin carboxylase subunit: NE061598_02640; acetyl-CoA carboxylase carboxyl transferase subunit alpha: NE061598_08380; acetyl-CoA carboxylase carboxyl transferase subunit beta: NE061598_02005; acetyl-CoA carboxylase biotin carboxyl carrier protein: NE061598_02635.
(2) Malonyl-CoA => Malonyl-[acyl-carrier protein]. Malonyl-CoA + Acyl-carrier protein <=> CoA + Malonyl-[acyl-carrier protein] (R01626, EC 2.3.1.39). Catalysed by [acyl-carrier-protein] S-malonyltransferase: NE061598_07620.
(3) From the substrate of step 1: Acetyl-CoA => Acetyl-[acyl-carrier protein]. Reaction R01624. No gene is listed for this step.
(4) Acetyl-[acyl-carrier protein] + Malonyl-[acyl-carrier protein] => Acetoacetyl-[acp]. Reaction R04355 (NE061598_07635), as in step 1 of reaction sequence 1.
Alternative to steps 3-4: Acetyl-CoA + Malonyl-[acyl-carrier protein] => Acetoacetyl-[acp]. Acetyl-CoA + Malonyl-[acyl-carrier protein] <=> Acetoacetyl-[acp] + CoA + CO2 (R10707, EC 2.3.1.180). Catalysed by 3-oxoacyl-[acyl-carrier-protein] synthase III: NE061598_07615.

[Reaction sequence 3 (genes listed for only part of it)]
(1) Palmitoyl-CoA => trans-Hexadec-2-enoyl-CoA. Palmitoyl-CoA + FAD <=> trans-Hexadec-2-enoyl-CoA + FADH2 (R01279, EC 1.3.99.-). Catalysed by acyl-CoA dehydrogenase: fadE (NE061598_08550).
(2) trans-Hexadec-2-enoyl-CoA <=> (S)-3-Hydroxyhexadecanoyl-CoA. Reaction R04738. No gene is listed for this step.
(3) (S)-3-Hydroxyhexadecanoyl-CoA <=> 3-Oxopalmitoyl-CoA. (S)-3-Hydroxyhexadecanoyl-CoA + NAD+ <=> 3-Oxopalmitoyl-CoA + NADH + H+ (R04737, EC 1.1.1.35). Catalysed by 3-hydroxyacyl-CoA dehydrogenase: NE061598_08555.
(4) 3-Oxopalmitoyl-CoA <=> Tetradecanoyl-CoA + Acetyl-CoA. Tetradecanoyl-CoA + Acetyl-CoA <=> CoA + 3-Oxopalmitoyl-CoA (R03991, EC 2.3.1.16). Catalysed by acetyl-CoA acyltransferase: NE061598_08560.
(5) Tetradecanoyl-CoA => trans-Tetradec-2-enoyl-CoA. Tetradecanoyl-CoA + FAD <=> trans-Tetradec-2-enoyl-CoA + FADH2 (R03990, EC 1.3.99.-). Catalysed by acyl-CoA dehydrogenase: fadE.
(6) trans-Tetradec-2-enoyl-CoA <=> (S)-3-Hydroxytetradecanoyl-CoA. Reaction R04740. No gene is listed for this step.
(7) (S)-3-Hydroxytetradecanoyl-CoA <=> 3-Oxotetradecanoyl-CoA. (S)-3-Hydroxytetradecanoyl-CoA + NAD+ <=> 3-Oxotetradecanoyl-CoA + NADH (R04739, EC 1.1.1.35). Catalysed by 3-hydroxyacyl-CoA dehydrogenase: NE061598_08555.
(8) 3-Oxotetradecanoyl-CoA <=> Lauroyl-CoA + Acetyl-CoA. Lauroyl-CoA + Acetyl-CoA <=> CoA + 3-Oxotetradecanoyl-CoA (R03858, EC 2.3.1.16). Catalysed by acetyl-CoA acyltransferase: NE061598_08560.
(9) Lauroyl-CoA => 2-trans-Dodecenoyl-CoA. Lauroyl-CoA + FAD <=> 2-trans-Dodecenoyl-CoA + FADH2 (R03857, EC 1.3.99.-). Catalysed by acyl-CoA dehydrogenase: fadE.
(10) 2-trans-Dodecenoyl-CoA <=> (S)-3-Hydroxydodecanoyl-CoA. Reaction R04170. No gene is listed for this step.
(11) (S)-3-Hydroxydodecanoyl-CoA <=> 3-Oxododecanoyl-CoA. (S)-3-Hydroxydodecanoyl-CoA + NAD+ <=> 3-Oxododecanoyl-CoA + NADH + H+ (R04741, EC 1.1.1.35). Catalysed by 3-hydroxyacyl-CoA dehydrogenase: NE061598_08555.
(12) 3-Oxododecanoyl-CoA <=> Decanoyl-CoA + Acetyl-CoA. Decanoyl-CoA + Acetyl-CoA <=> CoA + 3-Oxododecanoyl-CoA (R04742, EC 2.3.1.16). Catalysed by acetyl-CoA acyltransferase: NE061598_08560.
(13) Decanoyl-CoA => trans-Dec-2-enoyl-CoA. Decanoyl-CoA + FAD <=> trans-Dec-2-enoyl-CoA + FADH2 (R04754, EC 1.3.99.-). Catalysed by acyl-CoA dehydrogenase: fadE.
(14) trans-Dec-2-enoyl-CoA <=> (S)-Hydroxydecanoyl-CoA. Reaction R04744. No gene is listed for this step.
(15) (S)-Hydroxydecanoyl-CoA <=> 3-Oxodecanoyl-CoA. (S)-Hydroxydecanoyl-CoA + NAD+ <=> 3-Oxodecanoyl-CoA + NADH + H+ (R04743, EC 1.1.1.35). Catalysed by 3-hydroxyacyl-CoA dehydrogenase: NE061598_08555.
(16) 3-Oxodecanoyl-CoA <=> Octanoyl-CoA + Acetyl-CoA. Octanoyl-CoA + Acetyl-CoA <=> CoA + 3-Oxodecanoyl-CoA (R03778, EC 2.3.1.16). Catalysed by acetyl-CoA acyltransferase: NE061598_08560.
(17) Octanoyl-CoA => trans-Oct-2-enoyl-CoA. Octanoyl-CoA + FAD <=> trans-Oct-2-enoyl-CoA + FADH2 (R03777, EC 1.3.99.-). Catalysed by acyl-CoA dehydrogenase: fadE.
(18) trans-Oct-2-enoyl-CoA <=> (S)-3-Hydroxyoctanoyl-CoA. Reaction R04746. No gene is listed for this step.
(19) (S)-3-Hydroxyoctanoyl-CoA <=> 3-Oxooctanoyl-CoA. (S)-3-Hydroxyoctanoyl-CoA + NAD+ <=> 3-Oxooctanoyl-CoA + NADH + H+ (R04745, EC 1.1.1.35). Catalysed by 3-hydroxyacyl-CoA dehydrogenase: NE061598_08555.
(20) 3-Oxooctanoyl-CoA <=> Hexanoyl-CoA + Acetyl-CoA. Hexanoyl-CoA + Acetyl-CoA <=> CoA + 3-Oxooctanoyl-CoA (R04747, EC 2.3.1.16). Catalysed by acetyl-CoA acyltransferase: NE061598_08560.
(21) Hexanoyl-CoA => trans-Hex-2-enoyl-CoA. Hexanoyl-CoA + FAD <=> trans-Hex-2-enoyl-CoA + FADH2 (R04751, EC 1.3.99.-). Catalysed by acyl-CoA dehydrogenase: fadE.
(22) trans-Hex-2-enoyl-CoA <=> (S)-Hydroxyhexanoyl-CoA. Reaction R04749. No gene is listed for this step.
(23) (S)-Hydroxyhexanoyl-CoA <=> 3-Oxohexanoyl-CoA. (S)-Hydroxyhexanoyl-CoA + NAD+ <=> 3-Oxohexanoyl-CoA + NADH + H+ (R04748, EC 1.1.1.35). Catalysed by 3-hydroxyacyl-CoA dehydrogenase: NE061598_08555.
(24) 3-Oxohexanoyl-CoA <=> Butanoyl-CoA + Acetyl-CoA. Acetyl-CoA + Butanoyl-CoA <=> CoA + 3-Oxohexanoyl-CoA (R01177, EC 2.3.1.16). Catalysed by acetyl-CoA acyltransferase: NE061598_08560.
(25) Butanoyl-CoA <=> Crotonoyl-CoA. Butanoyl-CoA + FAD <=> FADH2 + Crotonoyl-CoA (R01175, EC 1.3.99.-). Catalysed by acyl-CoA dehydrogenase: fadE.
(26) Crotonoyl-CoA <=> (S)-3-Hydroxybutanoyl-CoA. Reaction R03026. No gene is listed for this step.
(27) (S)-3-Hydroxybutanoyl-CoA <=> Acetoacetyl-CoA. (S)-3-Hydroxybutanoyl-CoA + NAD+ <=> Acetoacetyl-CoA + NADH + H+ (R01975, EC 1.1.1.35). Catalysed by 3-hydroxyacyl-CoA dehydrogenase: NE061598_08555.
(28) Acetoacetyl-CoA <=> Acetyl-CoA. 2 Acetyl-CoA <=> CoA + Acetoacetyl-CoA (R00238, EC 2.3.1.16). Catalysed by acetyl-CoA acyltransferase: NE061598_08560.

[Further reactions]
Hexadecanoic acid => Palmitoyl-CoA. ATP + Hexadecanoic acid + CoA <=> AMP + Palmitoyl-CoA + Diphosphate (R01280, EC 6.2.1.3). Catalysed by long-chain-fatty-acid---CoA ligase: NE061598_07245, NE061598_08545.
Hexadecanoyl-[acp] => 3-Oxostearoyl-[acp]. Hexadecanoyl-[acp] + Malonyl-[acyl-carrier protein] <=> 3-Oxostearoyl-[acp] + Acyl-carrier protein + CO2 (R07762, EC 2.3.1.179). Catalysed by 3-oxoacyl-[acyl-carrier-protein] synthase II: NE061598_07635.
3-Oxostearoyl-[acp] => (3R)-3-Hydroxyoctadecanoyl-[acyl-carrier protein]. 3-Oxostearoyl-[acp] + NADPH + H+ <=> (3R)-3-Hydroxyoctadecanoyl-[acyl-carrier protein] + NADP+ (R07763, EC 1.1.1.100). Catalysed by 3-oxoacyl-[acyl-carrier protein] reductase: NE061598_05490, NE061598_06615, NE061598_07625.
(3R)-3-Hydroxyoctadecanoyl-[acyl-carrier protein] => (2E)-Octadecenoyl-[acp]. (3R)-3-Hydroxyoctadecanoyl-[acyl-carrier protein] <=> (2E)-Octadecenoyl-[acp] + H2O (R07764, EC 2.3.1.-, 4.2.1.-). Catalysed by 3-hydroxyacyl-[acyl-carrier-protein] dehydratase: NE061598_08805.
(2E)-Octadecenoyl-[acp] => Octadecanoyl-[acyl-carrier protein]. (2E)-Octadecenoyl-[acp] + NADH + H+ <=> Octadecanoyl-[acyl-carrier protein] + NAD+ (R07765, EC 1.3.1.9). Catalysed by enoyl-[acyl-carrier protein] reductase I: NE061598_04500.
Links Stearoyl-CoA and Oleoyl-CoA. Stearoyl-CoA + 2 Ferrocytochrome b5 + Oxygen + 2 H+ <=> Oleoyl-CoA + 2 Ferricytochrome b5 + 2 H2O (R02222, EC 1.14.19.1). Catalysed by stearoyl-CoA desaturase (Delta-9 desaturase): NE061598_00845, NE061598_08710.

Name of this pathway: Fatty acid metabolism - Francisella tularensis subsp. tularensis NE061598
KEGG pathway ftr01212
Class: Pathway map

[Modules complete in this genome]
beta-Oxidation, acyl-CoA synthesis (M00086)
Fatty acid biosynthesis, initiation (M00082)
Fatty acid biosynthesis, elongation (M00083)
